One subsystem of Path2Models BMID000000141710, a genome-scale metabolic model of Burkholderia phymatum (strain DSM 17167 / STM815): 33 reactions and 132 genes.
The model assigns no subsystems; reactions are grouped by the KEGG pathway of their KEGG reaction, so a group may be only a fragment of its pathway. Arrows are two-way because the pipeline did not curate directions.

- H2O + 2-Hydroxy-6-oxonona-2,4-diene-1,9-dioate ⇌ H(+) + succinate(2-) + 2-Hydroxy-2,4-pentadienoate in the intracellular. 2-Hydroxy-6-oxonona-2,4-diene-1,9-dioate succinylhydrolase (EC 3.7.1.-), encoded by Bphy_4541.
- H2O + 2-Hydroxy-2,4-pentadienoate ⇌ 4-hydroxy-2-oxopentanoate in the intracellular. R02601 (EC 4.2.1.-, 4.2.1.80), encoded by Bphy_4537 or MetaCyc_GI4Z_4329_MONOMER.
- pyruvate + acetaldehyde ⇌ 4-hydroxy-2-oxopentanoate in the intracellular. 4-hydroxy-2-oxopentanoate pyruvate-lyase (acetaldehyde-forming) (EC 4.1.3.39), encoded by Bphy_3510 or Bphy_4539 or MetaCyc_GI4Z_3579_MONOMER or MetaCyc_GI4Z_4613_MONOMER.
- H2O + 2-hydroxy-6-ketononatrienedioate ⇌ H(+) + fumarate(2-) + 2-Hydroxy-2,4-pentadienoate in the intracellular. R06789 (EC 3.7.1.-, 3.7.1.14), encoded by Bphy_4541.
- H(+) + 2-Hydroxy-6-oxonona-2,4-diene-1,9-dioate ⇌ dioxygen + 3-(2,3-dihydroxyphenyl)propanoate in the intracellular. R04376 (EC 1.13.11.16), encoded by Bphy_4536.
- H2O + NAD(+) + 3-(2,3-dihydroxyphenyl)propanoate ⇌ H(+) + NADH(2-) + 3-(3-hydroxyphenyl)propanoate + dioxygen in the intracellular. 3-(3-hydroxyphenyl)propanoate,NADH:oxygen oxidoreductase (2-hydroxylating) (EC 1.14.13.127), encoded by Bphy_3513 or Bphy_4050 or Bphy_4192 or Bphy_4535.
- H(+) + NADH(2-) + 3-coumarate + dioxygen ⇌ 2,3-dihydroxy-trans-cinnamate + H2O + NAD(+) in the intracellular. (2E)-3-(3-hydroxyphenyl)prop-2-enoate,NADH:oxygen oxidoreductase (2-hydroxylating) (EC 1.14.13.127), encoded by Bphy_3513 or Bphy_4050 or Bphy_4192 or Bphy_4535.
- H(+) + 2-hydroxy-6-ketononatrienedioate ⇌ 2,3-dihydroxy-trans-cinnamate + dioxygen in the intracellular. R06788 (EC 1.13.11.16), encoded by Bphy_4536.
- CO(2) + (2-hydroxyphenyl)acetate ⇌ keto-phenylpyruvate + dioxygen in the intracellular. Phenylpyruvate:oxygen oxidoreductase (hydroxylating,decarboxylating) (EC 1.13.11.27), encoded by Bphy_1081 or Bphy_2866 or Bphy_3887 or MetaCyc_GI4Z_3961_MONOMER or MetaCyc_GI4Z_1107_MONOMER or MetaCyc_GI4Z_2934_MONOMER.
- H(+) + NADH(2-) + dioxygen + (2E)-3-phenylprop-2-enoate ⇌ (2E)-3-(cis-5,6-dihydroxycyclohexa-1,3-dien-1-yl)prop-2-enoate + NAD(+) in the intracellular. trans-cinnamate,NADH:oxygen oxidoreductase (2,3-hydroxylating) (EC 1.14.12.19), encoded by Bphy_4231 or Bphy_4243 or Bphy_6777 or Bphy_6979 or Bphy_7180.
- H2O + phenylacetaldehyde + NAD(+) ⇌ 2 H(+) + NADH(2-) + phenylacetate in the intracellular. Phenylacetaldehyde:NAD+ oxidoreductase (EC 1.2.1.39, 1.2.1.5), encoded by Bphy_3815.
- H(+) + NADH(2-) + 3-phenylpropionate + dioxygen ⇌ 3-(cis-5,6-dihydroxycyclohexa-1,3-dienyl)propanoate + NAD(+) in the intracellular. 3-phenylpropanoate,NADH:oxygen oxidoreductase (2,3-hydroxylating) (EC 1.14.12.19), encoded by Bphy_4231 or Bphy_4243 or Bphy_6777 or Bphy_6979 or Bphy_7180.
- H(+) + NADH(2-) + 3-oxoadipyl-CoA(5-) ⇌ 3-hydroxyadipyl-CoA + NAD(+) in the intracellular. (S)-3-hydroxyacyl-CoA:NAD+ oxidoreductase (EC 1.1.1.157, 1.1.1.35), encoded by Bphy_1983 or Bphy_3284 or Bphy_5650 or MetaCyc_GI4Z_7302_MONOMER or MetaCyc_GI4Z_3353_MONOMER or MetaCyc_GI4Z_391_MONOMER or MetaCyc_GI4Z_1054_MONOMER.
- H2O + 2,3-didehydroadipoyl-CoA ⇌ 3-hydroxyadipyl-CoA in the intracellular. (3S)-3-hydroxyacyl-CoA hydro-lyase (EC 4.2.1.17), encoded by Bphy_0198 or Bphy_2431 or Bphy_2688.
- H(+) + NADH(2-) + acetyl-CoA(4-) ⇌ CoA + acetaldehyde + NAD(+) in the intracellular. acetaldehyde:NAD+ oxidoreductase (CoA-acetylating) (EC 1.2.1.10), encoded by Bphy_3511 or Bphy_4538 or MetaCyc_GI4Z_7484_MONOMER or MetaCyc_GI4Z_5875_MONOMER or MetaCyc_GI4Z_6236_MONOMER or MetaCyc_GI4Z_6296_MONOMER or MetaCyc_GI4Z_6604_MONOMER or MetaCyc_GI4Z_6650_MONOMER or MetaCyc_GI4Z_6655_MONOMER or MetaCyc_GI4Z_6672_MONOMER or MetaCyc_GI4Z_6791_MONOMER or MetaCyc_GI4Z_6897_MONOMER or MetaCyc_GI4Z_6909_MONOMER or MetaCyc_GI4Z_6918_MONOMER or MetaCyc_GI4Z_6920_MONOMER or MetaCyc_GI4Z_6929_MONOMER or MetaCyc_GI4Z_6942_MONOMER or MetaCyc_GI4Z_3267_MONOMER or MetaCyc_GI4Z_3580_MONOMER or MetaCyc_GI4Z_3636_MONOMER or MetaCyc_GI4Z_3776_MONOMER or MetaCyc_GI4Z_3933_MONOMER or MetaCyc_GI4Z_3959_MONOMER or MetaCyc_GI4Z_4315_MONOMER or MetaCyc_GI4Z_4515_MONOMER or MetaCyc_GI4Z_4612_MONOMER or MetaCyc_GI4Z_4727_MONOMER or MetaCyc_GI4Z_4774_MONOMER or MetaCyc_GI4Z_4910_MONOMER or MetaCyc_GI4Z_5023_MONOMER or MetaCyc_GI4Z_5518_MONOMER or MetaCyc_GI4Z_10_MONOMER or MetaCyc_GI4Z_1315_MONOMER or MetaCyc_GI4Z_2133_MONOMER or MetaCyc_GI4Z_2224_MONOMER.
- H2O + NAD(+) + L-phenylalanine ⇌ H(+) + NADH(2-) + NH4(+) + keto-phenylpyruvate in the intracellular. L-phenylalanine:NAD+ oxidoreductase (deaminating) (EC 1.4.1.20, 1.4.1.9), encoded by Bphy_0312 or Bphy_0742 or Bphy_1959 or Bphy_2758 or Bphy_5444.
- H(+) + NADH(2-) + phenylacetaldehyde ⇌ 2-phenylethanol + NAD(+) in the intracellular. Phenylethylalcohol:NAD+ oxidoreductase (EC 1.1.1.1, 1.1.1.90), encoded by MetaCyc_GI4Z_5895_MONOMER or MetaCyc_GI4Z_5949_MONOMER or MetaCyc_GI4Z_6419_MONOMER or MetaCyc_GI4Z_6458_MONOMER or MetaCyc_GI4Z_6508_MONOMER or MetaCyc_GI4Z_6512_MONOMER or MetaCyc_GI4Z_6740_MONOMER or MetaCyc_GI4Z_6902_MONOMER or MetaCyc_GI4Z_6930_MONOMER or MetaCyc_GI4Z_7253_MONOMER or MetaCyc_GI4Z_3394_MONOMER or MetaCyc_GI4Z_4169_MONOMER or MetaCyc_GI4Z_4240_MONOMER or MetaCyc_GI4Z_4625_MONOMER or MetaCyc_GI4Z_4827_MONOMER or MetaCyc_GI4Z_4875_MONOMER or MetaCyc_GI4Z_4942_MONOMER or MetaCyc_GI4Z_4967_MONOMER or MetaCyc_GI4Z_4984_MONOMER or MetaCyc_GI4Z_5004_MONOMER or MetaCyc_GI4Z_5320_MONOMER or MetaCyc_GI4Z_509_MONOMER or MetaCyc_GI4Z_981_MONOMER or MetaCyc_GI4Z_1063_MONOMER or MetaCyc_GI4Z_2110_MONOMER or MetaCyc_GI4Z_2409_MONOMER or MetaCyc_GI4Z_3156_MONOMER or MetaCyc_GI4Z_1649_MONOMER.
- H2O + D-phenylalanine zwitterion + an oxidized electron acceptor ⇌ NH4(+) + keto-phenylpyruvate + AH2 in the intracellular. D-phenylalanine:acceptor oxidoreductase (deaminating) (EC 1.4.99.1), encoded by Bphy_0765 or Bphy_1021 or Bphy_3433 or Bphy_4708 or Bphy_5465 or Bphy_6619.
- H(+) + H2O + 2-phenylacetamide ⇌ H(+) + NH4(+) + phenylacetate in the intracellular. 2-phenylacetamide amidohydrolase (EC 3.5.1.4), encoded by Bphy_0110 or Bphy_4842.
- H2O + dioxygen + L-phenylalanine ⇌ NH4(+) + keto-phenylpyruvate + hydrogen peroxide in the intracellular. L-Phenylalanine:oxygen oxidoreductase (deaminating) (EC 1.4.3.2), encoded by Bphy_0312 or Bphy_0742 or Bphy_1959 or Bphy_2758 or Bphy_5444.
- NH4(+) + (2E)-3-phenylprop-2-enoate ⇌ L-phenylalanine in the intracellular. L-phenylalanine ammonia-lyase (trans-cinnamate-forming) (EC 4.3.1.24, 4.3.1.25, 4.3.1.5), encoded by MetaCyc_GI4Z_5182_MONOMER.
- 2-oxoglutarate + L-phenylalanine ⇌ keto-phenylpyruvate + L-glutamate in the intracellular. L-Phenylalanine:2-oxoglutarate aminotransferase (EC 2.6.1.1, 2.6.1.24, 2.6.1.42, 2.6.1.5, 2.6.1.57, 2.6.1.58, 2.6.1.60, 2.6.1.7, 2.6.1.9), encoded by Bphy_1959 or Bphy_5444 or Bphy_0312 or Bphy_0742 or Bphy_2758 or MetaCyc_GI4Z_1778_MONOMER or MetaCyc_GI4Z_5522_MONOMER or MetaCyc_GI4Z_2003_MONOMER.
- pyruvate + L-phenylalanine ⇌ keto-phenylpyruvate + L-alanine zwitterion in the intracellular. L-phenylalanine:pyruvate aminotransferase (EC 2.6.1.58), encoded by Bphy_0312 or Bphy_0742 or Bphy_1959 or Bphy_2758 or Bphy_5444.
- diphosphate(3-) + AMP + phenylacetyl-CoA(4-) ⇌ CoA + ATP + phenylacetate in the intracellular. Phenylacetate:CoA ligase (EC 6.2.1.-, 6.2.1.30), encoded by Bphy_2693 or MetaCyc_GI4Z_2751_MONOMER.
- H2O + phenylacetyl-CoA(4-) ⇌ H(+) + CoA + phenylacetate in the intracellular. R09840 (EC 3.1.2.-), encoded by Bphy_2692.
- H2O + phenylacetaldehyde + NADP(+) ⇌ H(+) + H(+) + phenylacetate + NADPH in the intracellular. Aldehyde:NADP+ oxidoreductase (EC 1.2.1.39, 1.2.1.5), encoded by Bphy_3815.
- H2O + 2-(1,2-epoxy-1,2-dihydrophenyl)acetyl-CoA + NADP(+) ⇌ H(+) + dioxygen + phenylacetyl-CoA(4-) + NADPH in the intracellular. phenylacetyl-CoA:oxygen oxidoreductase (1,2-epoxidizing) (EC 1.14.13.149), encoded by Bphy_2857 or Bphy_2858 or Bphy_2859 or Bphy_2860 or Bphy_2861 or MetaCyc_GI4Z_2925_MONOMER.
- benzoate + glycine ⇌ N-benzoylglycine + H2O in the intracellular. N-Benzoylglycine amidohydrolase (EC 3.5.1.32), encoded by Bphy_1825 or Bphy_2687 or Bphy_3769 or MetaCyc_GI4Z_3843_MONOMER or MetaCyc_GI4Z_1869_MONOMER.
- oxepin-CoA ⇌ 2-(1,2-epoxy-1,2-dihydrophenyl)acetyl-CoA in the intracellular. 2-(1,2-epoxy-1,2-dihydrophenyl)acetyl-CoA isomerase (EC 5.3.3.18), encoded by Bphy_2691 or MetaCyc_GI4Z_2749_MONOMER.
- CoA + 3-oxoadipyl-CoA(5-) ⇌ acetyl-CoA(4-) + succinyl-CoA(5-) in the intracellular. Succinyl-CoA:acetyl-CoA C-acyltransferase (EC 2.3.1.-, 2.3.1.16, 2.3.1.174), encoded by Bphy_0387 or Bphy_3767.
- CoA + 3-oxo-5,6-dehydrosuberyl-CoA ⇌ acetyl-CoA(4-) + 2,3-didehydroadipoyl-CoA in the intracellular. R09839, encoded by Bphy_2691.
- H2O + oxepin-CoA ⇌ 3-oxo-5,6-dehydrosuberyl-CoA semialdehyde in the intracellular. 2-oxepin-2(3H)-ylideneacetyl-CoA hydrolyase (EC 3.7.1.16), no gene assigned.
- H2O + 3-oxo-5,6-dehydrosuberyl-CoA semialdehyde + NADP(+) ⇌ 2 H(+) + 3-oxo-5,6-dehydrosuberyl-CoA + NADPH in the intracellular. 3-oxo-5,6-dehydrosuberyl-CoA semialdehyde:NADP+ oxidoreductase (EC 1.17.1.7), no gene assigned.

Subsystem: Phenylalanine metabolism